Fructose and mannose metabolism in Lentilactobacillus buchneri subsp. silagei CD034
Subsystem of Lactobacillus buchneri CD034 (Tjmoutinho/Lactobacillus), a genome-scale metabolic model of Lentilactobacillus buchneri subsp. silagei CD034. It holds 5 reactions and 7 genes.
The model file names no subsystems; reactions are grouped by the subsystem or pathway that their identifiers have in BiGG, VMH, KEGG or MetaCyc, so a group may be only a fragment of its pathway.

1. ATP:D-glyceraldehyde 3-phosphotransferase (rxn00780_c), EC 2.7.1.28
   ATP + D-Glyceraldehyde <-> ADP + H+ + Glyceraldehyde3-phosphate  (cytosol)
   Genes: 1071400_._3_._peg_._2374

2. D-Glucitol:NAD+ 2-oxidoreductase (rxn00634_c), EC 1.1.1.124, 1.1.1.138, 1.1.1.14
   NAD + Sorbitol <-> NADH + H+ + D-Fructose  (cytosol)
   Genes: 1071400_._3_._peg_._2249 or 1071400_._3_._peg_._2425

3. ATP:D-fructose 1-phosphotransferase (rxn00627_c), EC 2.7.1.3
   ATP + D-Fructose <-> ADP + H+ + D-fructose-1-phosphate  (cytosol)
   Genes: 1071400_._3_._peg_._1814

4. ATP:D-fructose-1-phosphate 6-phosphotransferase (rxn01492_c), EC 2.7.1.56
   ATP + D-fructose-1-phosphate <-> ADP + H+ + D-fructose-1,6-bisphosphate  (cytosol)
   Genes: 1071400_._3_._peg_._1461

5. L-Rhamnulose-1-phosphate lactaldehyde-lyase (rxn01621_c), EC 4.1.2.19
   L-Rhamnulose 1-phosphate <-> Glycerone-phosphate + L-Lactaldehyde  (cytosol)
   Genes: 1071400_._3_._peg_._1984 or 1071400_._3_._peg_._2148

Genes: 1071400_._3_._peg_._2374, 1071400_._3_._peg_._1461, 1071400_._3_._peg_._1814, 1071400_._3_._peg_._2249, 1071400_._3_._peg_._2425, 1071400_._3_._peg_._1984, 1071400_._3_._peg_._2148